D-Glutamine and D-glutamate metabolism in an organism or community that the file does not name
Subsystem of allOutput (diCenzo-GC/S_meliloti_pSymA_swapping), a genome-scale metabolic model of an organism or community that the file does not name. It holds 3 reactions and 3 genes.
The model file names no subsystems; reactions are grouped by the subsystem or pathway that their identifiers have in BiGG, VMH, KEGG or MetaCyc, so a group may be only a fragment of its pathway.

- L-Glutamate ⇌ D-Glutamate in the cytosol. L-Glutamate racemase (EC 5.1.1.3), encoded by smc00483 or (smc00483).
- ATP + D-Glutamate + UDP-N-acetylmuramoyl-L-alanine → H+ + Phosphate + ADP + UDP-N-acetylmuramoyl-L-alanyl-D-glutamate in the cytosol. UDP-N-acetylmuramoyl-L-alanine:D-glutamate ligase(ADP-forming) (EC 6.3.2.9), encoded by smc01864 or (smc01864).
- ATP + L-Alanine + UDP-MurNAc → H+ + Phosphate + ADP + UDP-N-acetylmuramoyl-L-alanine in the cytosol. UDP-N-acetylmuramate:L-alanine ligase (ADP-forming) (EC 6.3.2.8), encoded by smc01867 or (smc01867).

Genes: smc00483, smc01864, smc01867